# Cardiolipin Biosynthesis CL(15:0/16:0/i-17:0/22:0) (SMP0204845)

Organism: Homo sapiens
Category: Metabolite Pathway / Metabolic

## Summary
Cardiolipin (CL) is an important component of the inner mitochondrial membrane where it constitutes about 20% of the total lipid composition. It is essential for the optimal function of numerous enzymes that are involved in mitochondrial energy metabolism (Wikipedia). Cardiolipin biosynthesis occurs mainly in the mitochondria, but there also exists an alternative synthesis route for CDP-diacylglycerol that takes place in the endoplasmic reticulum. This second route may supplement this pathway. All membrane-localized enzymes are coloured dark green in the image. First, dihydroxyacetone phosphate (or glycerone phosphate) from glycolysis is used by the cytosolic enzyme glycerol-3-phosphate dehydrogenase [NAD(+)] to synthesize sn-glycerol 3-phosphate. Second, the mitochondrial outer membrane enzyme glycerol-3-phosphate acyltransferase esterifies an acyl-group to the sn-1 position of sn-glycerol 3-phosphate to form 1-acyl-sn-glycerol 3-phosphate (lysophosphatidic acid or LPA). Third, the enzyme 1-acyl-sn-glycerol-3-phosphate acyltransferase converts LPA into phosphatidic acid (PA or 1,2-diacyl-sn-glycerol 3-phosphate) by esterifying an acyl-group to the sn-2 position of the glycerol backbone. PA is then transferred to the inner mitochondrial membrane to continue cardiolipin synthesis. Fourth, magnesium-dependent phosphatidate cytidylyltransferase catalyzes the conversion of PA into CDP-diacylglycerol. Fifth, CDP-diacylglycerol--glycerol-3-phosphate 3-phosphatidyltransferase synthesizes phosphatidylglycerophosphate (PGP). Sixth, phosphatidylglycerophosphatase and protein-tyrosine phosphatase dephosphorylates PGP to form phosphatidylglycerol (PG). Last, cardiolipin synthase catalyzes the synthesis of cardiolipin by transferring a phosphatidyl group from a second CDP-diacylglycerol to PG. It requires a divalent metal cation cofactor.

## References
PMID 16678169, PMID 21173190, PMID 22409430, PMID 16460752, PMID 24549054, PMID 7772607, PMID 14702039, PMID 17974005